AGORA2 Enterococcus faecalis TX0012: Heme synthesis
Organism: Enterococcus faecalis TX0012
7 reactions and 1 gene.

1. Ferrochelatase, Cytosol (FCLTc)
   Fe2+ + Protoporphyrin → 2 proton + Protoheme  (cytosol)

2. glutamate-1-semialdehyde aminotransferase (G1SAT), EC 5.4.3.8
   L-Glutamate 1-semialdehyde ⇌ 5-Amino-4-oxopentanoate  (cytosol)

3. Porphobilinogen Synthase (PPBNGS), EC 4.2.1.24
   2 5-Amino-4-oxopentanoate → 2 Water + proton + Porphobilinogen  (cytosol)

4. Hydroxymethylbilane Synthase (HMBS), EC 2.5.1.61, 4.3.1.8
   Water + 4 Porphobilinogen → Hydroxymethylbilane + 4 Ammonium  (cytosol)

5. Uroporphyrinogen-Iii Synthase (UPP3S), EC 4.2.1.75
   Hydroxymethylbilane → Water + Uroporphyrinogen III  (cytosol)

6. Uroporphyrinogen Decarboxylase (Uroporphyrinogen Iii) (UPPDC1), EC 4.1.1.37
   4 proton + Uroporphyrinogen III → 4 Carbon dioxide + Coproporphyrinogen III  (cytosol)

7. Coproporphyrinogen Oxidase (O2 Required) (CPPPGO), EC 1.3.3.3
   Coproporphyrinogen III + 2 proton + O2 → 2 Carbon dioxide + 2 Water + Protoporphyrinogen IX  (cytosol)
   Genes: HMPREF9499_RS09895